CMP-3-deoxy-D-manno-octulosonate biosynthesis in an organism or community that the file does not name
Subsystem of bin_015 (David-Lee86/min-com-choc), a genome-scale metabolic model of an organism or community that the file does not name. It holds 5 reactions and 3 genes.

1. D-Arabinose-5-phosphate ketol-isomerase
   D-ribulose 5-phosphate → aldehydo-D-arabinose 5-phosphate  (cytosol)
   Genes: bin_015_contig4_127673_128707_-

2. RXN-16804
   aldehydo-D-arabinose 5-phosphate ⇌ D-arabinofuranose 5-phosphate  (cytosol)

3. 2-Dehydro-3-deoxy-D-octonate-8-phosphate
   D-arabinofuranose 5-phosphate + H2O + phosphoenolpyruvate → 3-deoxy-D-manno-octulosonate 8-phosphate + phosphate  (cytosol)
   Genes: bin_015_contig15_126741_127466_+

4. 3-Deoxy-D-manno-octulosonate-8-phosphate 8-phosphohydrolase
   3-deoxy-D-manno-octulosonate 8-phosphate + H2O → 3-deoxy-α-D-manno-2-octulosonate + phosphate  (cytosol)

5. CTP:3-deoxy-D-manno-octulosonate cytidylyltransferase
   3-deoxy-α-D-manno-2-octulosonate + CTP → CMP-3-deoxy-β-D-manno-octulosonate + diphosphate  (cytosol)
   Genes: bin_015_contig15_88084_88815_-